One subsystem of Model Exported from COBRA Toolbox (hongzhonglu/yeast_GEM_multi_omics_analysis), a genome-scale metabolic model of Saccharomyces cerevisiae S288C: 31 reactions and 3 genes.

1. octadecanoate (n-C18:0) transport
   stearate (s_1449) <=> stearate (s_1451)  (cytoplasm)
   Genes: PXA2 and PXA1

2. 4-hydroxy-2-oxoglutarate transport
   4-hydroxy-2-oxoglutarate (s_0282) <=> 4-hydroxy-2-oxoglutarate (s_0284)  (cytoplasm)

3. acetylcarnitine transport
   O-acetylcarnitine (s_1237) => O-acetylcarnitine (s_1235)  (cytoplasm)

4. AKG transporter, peroxisome
   2-oxoglutarate (s_0180) <=> 2-oxoglutarate (s_0184)  (cytoplasm)

5. aspartate-glutamate transporter
   L-aspartate (s_0973) + L-glutamate (s_0995) <=> L-aspartate (s_0976) + L-glutamate (s_0991)  (cytoplasm)

6. carnitine transport
   (R)-carnitine (s_0021) => (R)-carnitine (s_0024)  (cytoplasm)

7. carnitine-acetylcarnitine carrier
   (R)-carnitine (s_0021) + O-acetylcarnitine (s_1237) => (R)-carnitine (s_0024) + O-acetylcarnitine (s_1235)  (cytoplasm)

8. CO2 transport
   CO2 (s_0456) <=> CO2 (s_0462)  (cytoplasm)

9. coenzyme A transport
   CoA (s_0534) <=> CoA (s_0529)  (cytoplasm)

10. diphosphate transport
   diphosphate (s_0633) <=> diphosphate (s_0638)  (cytoplasm)

11. fatty acid transport
   decanoate (s_0595) <=> decanoate (s_0600)  (cytoplasm)
   Genes: FAT1

12. fatty acid transport
   palmitate (s_1286) <=> palmitate (s_1291)  (cytoplasm)
   Genes: PXA2 and PXA1

13. fatty acid transport
   palmitoleate (s_1293) <=> palmitoleate (s_1298)  (cytoplasm)
   Genes: FAT1

14. fatty acid transport
   octanoate (s_1248) <=> octanoate (s_1253)  (cytoplasm)

15. glyoxylate transport
   glyoxylate (s_0779) <=> glyoxylate (s_0781)  (cytoplasm)

16. H+ diffusion
   H+ (s_0794) <=> H+ (s_0801)  (cytoplasm)

17. L-erythro-4-hydroxyglutamate transport
   erythro-4-hydroxy-L-glutamic acid (s_0677) <=> erythro-4-hydroxy-L-glutamic acid (s_0679)  (cytoplasm)

18. NMN transport
   NMN (s_1224) <=> NMN (s_1228)  (cytoplasm)

19. O2 transport
   oxygen (s_1275) <=> oxygen (s_1279)  (cytoplasm)

20. oxidized thioredoxin transport
   TRX1 disulphide (s_1620) <=> TRX1 disulphide (s_1623)  (cytoplasm)

21. reduced thioredoxin transport
   TRX1 (s_1616) <=> TRX1 (s_1619)  (cytoplasm)

22. tyrosine transport
   L-tyrosine (s_1051) <=> L-tyrosine (s_1054)  (cytoplasm)

23. water diffusion
   H2O (s_0803) <=> H2O (s_0809)  (cytoplasm)

24. fatty acyl-CoA transport via ABC system (C26:0)
   ATP + H2O + hexacosanoyl-CoA => ADP + H+ + hexacosanoyl-CoA + phosphate  (cytoplasm)
   Genes: PXA2 and PXA1

25. butyrate (n-C4:0) transport, cytoplasm-peroxisome
   butyrate (s_2828) <=> butyrate (s_2882)  (cytoplasm)

26. hexanoate (n-C6:0) transport, cytoplasm-peroxisome
   hexanoate (s_2829) <=> hexanoate (s_2883)  (cytoplasm)

27. 3-(4-hydroxyphenyl)pyruvate transport
   3-(4-hydroxyphenyl)pyruvate (s_0204) + H+ (s_0794) <=> 3-(4-hydroxyphenyl)pyruvate (s_0206) + H+ (s_0801)  (cytoplasm)

28. propionate transport, cytosol
   propionate (s_4251) <=> propionate (s_4250)  (cytoplasm)
   Note: added for FA ester pathways (PR #190)

29. citrate/isocitrate antiport
   citrate (s_0522) + isocitrate (s_0942) <=> citrate (s_0525) + isocitrate (s_0940)  (cytoplasm)

30. citrate/malate antiport
   (S)-malate (s_0066) + citrate (s_0525) <=> (S)-malate (s_0069) + citrate (s_0522)  (cytoplasm)

31. malate/oxaloacetate shuttle
   (S)-malate (s_0069) + oxaloacetate (s_1271) <=> (S)-malate (s_0066) + oxaloacetate (s_1274)  (cytoplasm)

Subsystem: Transport [c, p]